One subsystem of WholeCellRBC (SBRG/MASSpy), a genome-scale metabolic model of an organism or community that the file does not name: 2 reactions.
The model file names no subsystems; reactions are grouped by the subsystem or pathway that their identifiers have in BiGG, VMH, KEGG or MetaCyc, so a group may be only a fragment of its pathway.

Boundary reactions, cytosol, both ways: phosphate.
Boundary reactions, extracellular space, both ways: Fumarate.

Subsystem: Transport of unknown mechanism